Nucleotide interconversion in Staphylococcus aureus LVP2
Subsystem of AGORA2 Staphylococcus aureus LVP2, a genome-scale metabolic model of Staphylococcus aureus LVP2, version 2.01. It holds 67 reactions and 30 genes.

reaction | equation | compartment | EC | gene rule | PMID
23PDE2: 2,3-Cyclic UMP 3-nucleotidohydrolase | 2,3-cyclic UMP(1-) + H2O → 3-UMP(2-) + H+ | cytosol | 3.1.4.16 | G349_RS0107370 or G349_RS0112825 | -
23PDE4: 2,3-Cyclic CMP 3-nucleotidohydrolase | 2,3-Cyclic CMP + H2O → 3-cmp + H+ | cytosol | 3.1.4.16 | G349_RS0107370 or G349_RS0112825 | -
23PDE7: 2,3-Cyclic AMP 3-nucleotidohydrolase | 2,3-Cyclic AMP + H2O → 3-AMP(2-) + H+ | cytosol | 3.1.4.16 | G349_RS0107370 or G349_RS0112825 | -
23PDE9: 2,3-Cyclic GMP 3-nucleotidohydrolase | 2,3-Cyclic GMP + H2O → 3-GMP + H+ | cytosol | 3.1.4.16 | G349_RS0112825 or G349_RS0107370 | -
ADK1: Adenylate Kinase | AMP + ATP ⇌ 2 ADP | cytosol | 2.7.4.3 | 1278072.4.126_17.peg | -
ADK2: adenylate kinase (Inorganic triphosphate) | AMP + triphosphate(5-) ⇌ ADP + Diphosphate | cytosol | 2.7.4.3 | G349_RS0100690 | -
ADK3: Adentylate Kinase (GTP) | AMP + GTP ⇌ ADP + GDP | cytosol | 2.7.4.10, 2.7.4.4 | 1278072.4.126_17.peg | -
ADNCYC: Adenylate Cyclase | ATP → 3,5-cyclic AMP(1-) + Diphosphate | cytosol | 4.6.1.1 | G349_RS0107470 or G349_RS0107470 | -
ADPRDP: ADPribose Diphosphatase | ADPribose + H2O → AMP + 2 H+ + alpha-D-Ribose 5-phosphate | cytosol | 3.6.1.13 | G349_RS0105995 | -
BPNT: 3, 5-Bisphosphate Nucleotidase | H2O + adenosine 3,5-bismonophosphate(4-) → AMP + phosphate | cytosol | 3.1.3.7, 3.1.3.97 | - | -
CYTDK1: ATPcytidine 5-Phosphotransferase | ATP + Cytidine → ADP + CMP + H+ | cytosol | 2.7.1.213, 2.7.1.48 | G349_RS0101655 | -
CYTDK2: cytidine kinase (GTP) | Cytidine + GTP → CMP + GDP + H+ | cytosol | 2.7.1.213, 2.7.1.48 | G349_RS0101655 | -
CYTK1: Cytidylate Kinase (CMP) | ATP + CMP ⇌ ADP + CDP | cytosol | 2.7.4.14, 2.7.4.25 | G349_RS0108485 | -
ADK5: adenylate kinase (CTP) | AMP + CTP ⇌ ADP + CDP | cytosol | - | 1278072.4.126_17.peg | -
NDPK3: Nucleoside-Diphosphate Kinase (ATP:CDP) | ATP + CDP ⇌ ADP + CTP | cytosol | 2.7.4.6 | G349_RS0108535 | -
RNTR3: ribonucleoside-triphosphate reductase (CTP) | CTP + Reduced thioredoxin → dCTP + H2O + Oxidized thioredoxin | cytosol | 1.17.4.2 | G349_RS0103345 | -
ADK8: adenylate kinase (dCTP) | AMP + dCTP ⇌ ADP + dCDP | cytosol | - | 1278072.4.126_17.peg | -
CYTK2: Cytidylate Kinase (dCMP) | ATP + dCMP ⇌ ADP + dCDP | cytosol | 2.7.4.13, 2.7.4.14, 2.7.4.25 | G349_RS0108485 | -
NDPK7: Nucleoside-Diphosphate Kinase (ATP:dCDP) | ATP + dCDP ⇌ ADP + dCTP | cytosol | 2.7.4.6 | G349_RS0108535 | -
RNDR3: Ribonucleoside-Diphosphate Reductase (CDP) | CDP + Reduced thioredoxin → dCDP + H2O + Oxidized thioredoxin | cytosol | 1.17.4.1 | G349_RS0104230 and G349_RS0104220 and G349_RS0104225 | -
DURIK1: Deoxyuridine Kinase (ATP:Deoxyuridine) | ATP + Deoxyuridine → ADP + dUMP + H+ | cytosol | 2.7.1.145, 2.7.1.21 | G349_RS0102600 | -
TMDS: Thymidylate Synthase | dUMP + 5,10-Methylenetetrahydrofolate → 7,8-Dihydrofolate + dTMP | cytosol | 2.1.1.45 | 1278072.4.1605_20.peg | -
DTMPK: DTMP Kinase | ATP + dTMP → ADP + dTDP | cytosol | 2.7.4.12, 2.7.4.13, 2.7.4.9 | G349_RS0115095 | -
ADK10: adenylate kinase (dTTP) | AMP + dTTP ⇌ ADP + dTDP | cytosol | - | 1278072.4.126_17.peg | -
NDPK4: Nucleoside-Diphosphate Kinase (ATP:dTDP) | ATP + dTDP ⇌ ADP + dTTP | cytosol | 2.7.4.6 | G349_RS0108535 | -
DURIPP: Deoxyuridine Phosphorylase | Deoxyuridine + phosphate ⇌ 2-Deoxy-D-ribose 1-phosphate + uracil | cytosol | 2.4.2.1, 2.4.2.2, 2.4.2.3, 2.4.2.4 | (G349_RS0102495 or G349_RS0109350) or G349_RS0102510 | -
INSH: Inosine hydrolase | H2O + Inosine → Hypoxanthine + D-ribose | cytosol | 3.2.2.8 | G349_RS0113310 | -
NDPK1: Nucleoside-Diphosphate Kinase (ATP:GDP) | ATP + GDP ⇌ ADP + GTP | cytosol | 2.7.4.6 | G349_RS0108535 | -
NDPK2: Nucleoside-Diphosphate Kinase (ATP:UDP) | ATP + UDP ⇌ ADP + UTP | cytosol | 2.7.4.6 | 1278072.4.1567_16.peg | -
CTPS1: CTP Synthase (NH3) | ATP + Ammonium + UTP → ADP + CTP + 2 H+ + phosphate | cytosol | 6.3.4.2 | G349_RS0102560 | -
CYTDK4: UTPcytidine 5-phosphotransferase | Cytidine + UTP → CMP + H+ + UDP | cytosol | 2.7.1.48 | G349_RS0101655 | -
RNTR4: ribonucleoside-triphosphate reductase (UTP) | Reduced thioredoxin + UTP → dUTP + H2O + Oxidized thioredoxin | cytosol | 1.17.4.2 | G349_RS0103345 | -
ADK11: adenylate kinase (dUTP) | AMP + dUTP ⇌ ADP + dUDP | cytosol | - | 1278072.4.126_17.peg | -
NDPK6: Nucleoside-Diphosphate Kinase (ATP:dUDP) | ATP + dUDP ⇌ ADP + dUTP | cytosol | 2.7.4.6 | G349_RS0108535 | -
UTPATPT: Uridine triphosphate:AMP phosphotransferase | AMP + UTP ⇌ ADP + UDP | cytosol | 2.7.4.10 | 1278072.4.126_17.peg | -
NTD7: 5-Nucleotidase (AMP) | AMP + H2O → Adenosine + phosphate | cytosol | 3.1.3.5 | G349_RS0106155 | -
PUNP1: Purine-Nucleoside Phosphorylase (Adenosine) | Adenosine + phosphate ⇌ Adenine + alpha-D-Ribose 1-phosphate | cytosol | 2.4.2.1 | G349_RS0109350 or G349_RS0102495 | -
PUNP7: Purine-Nucleoside Phosphorylase (Xanthosine) | phosphate + xanthosine ⇌ alpha-D-Ribose 1-phosphate + Xanthine | cytosol | 2.4.2.-, 2.4.2.1 | G349_RS0109350 or G349_RS0102495 | -
RNDR1: Ribonucleoside-Diphosphate Reductase (ADP) | ADP + Reduced thioredoxin → dADP + H2O + Oxidized thioredoxin | cytosol | 1.17.4.1 | G349_RS0104220 and G349_RS0104230 and G349_RS0104225 | -
ADK7: adenylate kinase (dATP) | AMP + dATP ⇌ ADP + dADP | cytosol | - | 1278072.4.126_17.peg | -
GK2: guanylate kinase (GMPdATP) | dATP + GMP ⇌ dADP + GDP | cytosol | 2.7.4.8 | G349_RS0109610 | -
NDPK8: Nucleoside-Diphosphate Kinase (ATP:dADP) | ATP + dADP ⇌ ADP + dATP | cytosol | 2.7.4.6 | G349_RS0108535 | -
r0345: ATP:AMP Phosphotransferase Ec:2.7.4.11 | ATP + dAMP(2-) ⇌ ADP + dADP | cytosol | 2.7.4.11 | G349_RS0100690 | -
RNDR2: Ribonucleoside-Diphosphate Reductase (GDP) | GDP + Reduced thioredoxin → dGDP + H2O + Oxidized thioredoxin | cytosol | 1.17.4.1 | G349_RS0104220 and G349_RS0104230 and G349_RS0104225 | -
ADK9: adenylate kinase (dGTP) | AMP + dGTP ⇌ ADP + dGDP | cytosol | - | 1278072.4.126_17.peg | -
DGK1: Deoxyguanylate Kinase (dGMP:ATP) | ATP + dGMP ⇌ ADP + dGDP | cytosol | 2.7.4.12, 2.7.4.13, 2.7.4.8 | G349_RS0109610 | -
NDPK5: Nucleoside-Diphosphate Kinase (ATP:dGDP) | ATP + dGDP ⇌ ADP + dGTP | cytosol | 2.7.4.6 | G349_RS0108535 | -
RNDR4: Ribonucleoside-Diphosphate Reductase (UDP) | Reduced thioredoxin + UDP → dUDP + H2O + Oxidized thioredoxin | cytosol | 1.17.4.1 | G349_RS0104230 and G349_RS0104220 and G349_RS0104225 | -
RNTR1: ribonucleoside-triphosphate reductase (ATP) | ATP + Reduced thioredoxin → dATP + H2O + Oxidized thioredoxin | cytosol | 1.17.4.2 | G349_RS0103345 | -
RNTR2: ribonucleoside-triphosphate reductase (GTP) | GTP + Reduced thioredoxin → dGTP + H2O + Oxidized thioredoxin | cytosol | 1.17.4.2 | G349_RS0103345 | -
TMDK1: Thymidine Kinase (ATP:Thymidine) | ATP + Thymidine → ADP + dTMP + H+ | cytosol | 2.7.1.145, 2.7.1.21 | G349_RS0102600 | -
URIDK1: uridylate kinase (UMP) | ATP + UMP → ADP + UDP | cytosol | 2.7.4.22 | - | -
ADSS: Adenylosuccinate Synthase | L-aspartate + GTP + IMP → N6-(1,2-Dicarboxyethyl)-AMP + GDP + 2 H+ + phosphate | cytosol | 6.3.4.4 | 1278072.4.1133.peg | -
CYTDK3: ITPcytidine 5-phosphotransferase | Cytidine + ITP(3-) → CMP + H+ + IDP(3-) | cytosol | 2.7.4.14 | G349_RS0108485 | -
NDPK9: Nucleoside-Diphosphate Kinase (ATP:IDP) | ATP + IDP(3-) ⇌ ADP + ITP(3-) | cytosol | 2.7.4.6 | G349_RS0108535 | -
DADNK: Deoxyadenosine Kinase | ATP + 2-deoxyadenosine → ADP + dAMP(2-) + H+ | cytosol | 2.7.1.145, 2.7.1.74, 2.7.1.76 | (G349_RS0110705 or G349_RS0110710) and (G349_RS0110710 or G349_RS0110705) | -
NTD6: 5-Nucleotidase (dAMP) | dAMP(2-) + H2O → 2-deoxyadenosine + phosphate | cytosol | 3.1.3.5, 3.1.3.89 | G349_RS0106155 | -
GK1: Guanylate Kinase (GMP:ATP) | ATP + GMP ⇌ ADP + GDP | cytosol | 2.7.4.8 | G349_RS0109610 | -
GMPR: GMP Reductase | GMP + 2 H+ + NADPH → IMP + NADP+ + Ammonium | cytosol | 1.7.1.7 | 1278072.4.950.peg | -
IMPD: IMP Dehydrogenase | H2O + IMP + NAD+ → H+ + NADH + Xanthosine 5-phosphate | cytosol | 1.1.1.205 | 1278072.4.2531_21.peg | -
GMPS2: GMP Synthase | ATP + L-glutamine + H2O + Xanthosine 5-phosphate → AMP + L-glutamate + GMP + 2 H+ + Diphosphate | cytosol | 6.3.5.2 | 1278072.4.2530_17.peg | -
NTD9: 5-Nucleotidase (GMP) | GMP + H2O → Guanosine + phosphate | cytosol | 3.1.3.5 | G349_RS0106155 | -
GNNUC: Guanosine ribohydrolase | Guanosine + H2O → Guanine + D-ribose | cytosol | 3.2.2.1 | G349_RS0113310 | -
NTD10: 5-Nucleotidase (XMP) | H2O + Xanthosine 5-phosphate → phosphate + xanthosine | cytosol | 3.1.3.5 | G349_RS0106155 | -
XTSNH: Xanthosine hydrolase | H2O + xanthosine → D-ribose + Xanthine | cytosol | 3.2.2.8 | G349_RS0113310 | -
NTD8: 5-Nucleotidase (dGMP) | dGMP + H2O → Deoxyguanosine + phosphate | cytosol | 3.1.3.5, 3.1.3.89 | G349_RS0106155 | -
r0456: ATP:Deoxyguanosine 5-Phosphotransferase | ATP + Deoxyguanosine → ADP + dGMP + H+ | cytosol | 2.7.1.113 | (G349_RS0110710 or G349_RS0110705) and (G349_RS0110710 or G349_RS0110705) | -